KBase model GCF_000023605.1: Oxidative Phosphorylation
Organism: Pectobacterium carotovorum subsp. carotovorum PC1
13 reactions and 40 genes.
The model file names no subsystems; reactions are grouped by the subsystem or pathway that their identifiers have in BiGG, VMH, KEGG or MetaCyc, so a group may be only a fragment of its pathway.

- 2 H+ [cytosol] + H2 [cytosol] + Ubiquinone-8 [cytosol] => 2 H+ [extracellular space] + Ubiquinol-8 [cytosol]. hydrogenase (ubiquinone-8: 2 protons) (EC 1.18.99.1), encoded by PC1_RS06220 and PC1_RS13595.
- FADH2 + Ubiquinone-8 => FAD + H+ + Ubiquinol-8 in the cytosol. succinate dehyrdogenase, encoded by (PC1_RS18725 and PC1_RS18730 and PC1_RS06190 and PC1_RS06185) or PC1_RS06175 or PC1_RS06180.
- NADH + H+ + 2-Demethylmenaquinone 8 => NAD + 2-Demethylmenaquinol 8 in the cytosol. quinone reductase (EC 1.6.5.2, 1.6.5.3), encoded by PC1_RS12315.
- H2O [cytosol] + D-Glucose [cytosol] + Ubiquinone-8 [extracellular space] => H+ [cytosol] + GLCN [cytosol] + Ubiquinol-8 [extracellular space]. Glucose dehydrogenase (ubiquinone-8 as acceptor), encoded by PC1_RS08375.
- NADH [cytosol] + NADP [cytosol] + 2 H+ [extracellular space] <=> NAD [cytosol] + NADPH [cytosol] + 2 H+ [cytosol]. NAD(P) transhydrogenase (EC 1.6.1.1), encoded by (PC1_RS10475 and PC1_RS10470) or PC1_RS00910.
- L-Lactate + Ubiquinone-8 => Pyruvate + Ubiquinol-8 in the cytosol. lactate oxidation (EC 1.1.2.3), encoded by PC1_RS20640.
- Formate [cytosol] + 3 H+ [cytosol] + Ubiquinone-8 [cytosol] => CO2 [cytosol] + 2 H+ [extracellular space] + Ubiquinol-8 [cytosol]. formate dehydrogenase (quinone-8: 2 protons) (EC 1.2.2.1), encoded by PC1_RS06915 and PC1_RS06450 and PC1_RS06445 and PC1_RS06455.
- 2 H+ [cytosol] + Nitrate [cytosol] + Ubiquinol-8 [cytosol] => H2O [cytosol] + 2 H+ [extracellular space] + Nitrite [cytosol] + Ubiquinone-8 [cytosol]. Nitrate reductase (Ubiquinol-8) (EC 1.7.99.4), encoded by (PC1_RS13545 and PC1_RS02710) or (PC1_RS11220 and PC1_RS11210 and PC1_RS11215 and PC1_RS11225) or PC1_RS11950 or (PC1_RS11970 and PC1_RS11965 and PC1_RS11960 and PC1_RS11955).
- 2 H+ [cytosol] + Nitrate [cytosol] + Menaquinol 8 [cytosol] <=> H2O [cytosol] + 2 H+ [extracellular space] + Nitrite [cytosol] + Menaquinone 8 [cytosol]. Nitrate reductase (Menaquinol-8), encoded by (PC1_RS19290 and PC1_RS13550) or (PC1_RS13545 and PC1_RS02710) or (PC1_RS11220 and PC1_RS11210 and PC1_RS11215 and PC1_RS11225) or PC1_RS11950.
- NADH + H+ + Menaquinone 8 => NAD + Menaquinol 8 in the cytosol. NADH dehydrogenase (menaquinone-8 & 0 protons) (EC 1.6.5.3), encoded by PC1_RS12315.
- 0.5 O2 [cytosol] + 2 H+ [cytosol] + Menaquinol 8 [cytosol] => H2O [cytosol] + 2 H+ [extracellular space] + Menaquinone 8 [cytosol]. cytochrome oxidase bd (menaquinol-8: 2 protons), encoded by PC1_RS05195 or (PC1_RS13595 and PC1_RS06220) or PC1_RS05185 or (PC1_RS06225 and PC1_RS13600) or PC1_RS06175 or PC1_RS05180 or PC1_RS05190.
- Glycerol-3-phosphate + Menaquinone 8 => Glycerone-phosphate + Menaquinol 8 in the cytosol. glycerol-3-phosphate dehydrogenase (menaquinone-8) (EC 1.1.99.5), encoded by PC1_RS19600 or (PC1_RS19720 and PC1_RS19725).
- L-Lactate + Menaquinone 8 => Pyruvate + Menaquinol 8 in the cytosol. L-Lactate dehydrogenase (menaquinone) (EC 1.1.2.3), encoded by PC1_RS20640.

Genes: PC1_RS06220, PC1_RS13595, PC1_RS18725, PC1_RS18730, PC1_RS06190, PC1_RS06185, PC1_RS06175, PC1_RS06180, PC1_RS12315, PC1_RS08375, PC1_RS10475, PC1_RS10470, PC1_RS00910, PC1_RS20640, PC1_RS06915, PC1_RS06450, PC1_RS06445, PC1_RS06455, PC1_RS19600, PC1_RS19720, PC1_RS19725, PC1_RS19290, PC1_RS13550, PC1_RS13545, PC1_RS02710, PC1_RS11220, PC1_RS11210, PC1_RS11215, PC1_RS11225, PC1_RS11950, PC1_RS11970, PC1_RS11965, PC1_RS11960, PC1_RS11955, PC1_RS05195, PC1_RS05185, PC1_RS06225, PC1_RS13600, PC1_RS05180, PC1_RS05190